# Cardiolipin Biosynthesis CL(12:0/13:0/i-14:0/19:0) (SMP0189779)

Organism: Homo sapiens
Category: Metabolite Pathway / Metabolic

## Description
Cardiolipin (CL) is an important component of the inner mitochondrial membrane where it constitutes about 20% of the total lipid composition. It is essential for the optimal function of numerous enzymes that are involved in mitochondrial energy metabolism (Wikipedia). Cardiolipin biosynthesis occurs mainly in the mitochondria, but there also exists an alternative synthesis route for CDP-diacylglycerol that takes place in the endoplasmic reticulum. This second route may supplement this pathway. All membrane-localized enzymes are coloured dark green in the image. First, dihydroxyacetone phosphate (or glycerone phosphate) from glycolysis is used by the cytosolic enzyme glycerol-3-phosphate dehydrogenase [NAD(+)] to synthesize sn-glycerol 3-phosphate. Second, the mitochondrial outer membrane enzyme glycerol-3-phosphate acyltransferase esterifies an acyl-group to the sn-1 position of sn-glycerol 3-phosphate to form 1-acyl-sn-glycerol 3-phosphate (lysophosphatidic acid or LPA). Third, the enzyme 1-acyl-sn-glycerol-3-phosphate acyltransferase converts LPA into phosphatidic acid (PA or 1,2-diacyl-sn-glycerol 3-phosphate) by esterifying an acyl-group to the sn-2 position of the glycerol backbone. PA is then transferred to the inner mitochondrial membrane to continue cardiolipin synthesis. Fourth, magnesium-dependent phosphatidate cytidylyltransferase catalyzes the conversion of PA into CDP-diacylglycerol. Fifth, CDP-diacylglycerol--glycerol-3-phosphate 3-phosphatidyltransferase synthesizes phosphatidylglycerophosphate (PGP). Sixth, phosphatidylglycerophosphatase and protein-tyrosine phosphatase dephosphorylates PGP to form phosphatidylglycerol (PG). Last, cardiolipin synthase catalyzes the synthesis of cardiolipin by transferring a phosphatidyl group from a second CDP-diacylglycerol to PG. It requires a divalent metal cation cofactor.

## Reactions among these elements
1. Dihydroxyacetone phosphate + NADH => Glycerol 3-phosphate + NAD; enzyme: Glycerol-3-phosphate dehydrogenase [NAD(+)], cytoplasmic (GPD1)
2. Lauroyl-CoA + Glycerol 3-phosphate => Coenzyme A + LysoPA(12:0/0:0); enzyme: Glycerol-3-phosphate acyltransferase (GPAM), glycerol-3-phosphate acyltransferase

## Proteins
Glycerol-3-phosphate dehydrogenase [NAD(+)], cytoplasmic (GPD1, P21695); 1-Acyl-sn-glycerol-3-phosphate acyltransferase epsilon (AGPAT5, Q9NUQ2); Phosphatidate cytidylyltransferase 2 (CDS2, O95674); CDP-diacylglycerol--glycerol-3-phosphate 3-phosphatidyltransferase, mitochondrial (PGS1, Q32NB8); Phosphatidylglycerophosphatase and protein-tyrosine phosphatase 1 (PTPMT1, Q8WUK0); Cardiolipin synthase (CRLS1, Q9UJA2); Glycerol-3-phosphate acyltransferase

## Genes in the diagram
GPAM

## Metabolites
Coenzyme A; Cytidine monophosphate; Cytidine triphosphate; Dihydroxyacetone phosphate; Glycerol 3-phosphate; Hydrogen Ion; Lauroyl-CoA; LysoPA(12:0/0:0); NAD; NADH; PG(16:0/16:0); Phosphate; Pyrophosphate; Tridecanoyl-CoA; Water

## References
PMID 16678169, PMID 21173190, PMID 22409430, PMID 16460752, PMID 24549054, PMID 7772607, PMID 14702039, PMID 17974005